Gut microbiome atlas model msp_0736c: Thiamine metabolism
Organism: Bacteroides sp. An322 & UBA1451 (metagenomic species pangenome msp_0736c)
7 reactions.
The model file names no subsystems; reactions are grouped by the subsystem or pathway that their identifiers have in BiGG, VMH, KEGG or MetaCyc, so a group may be only a fragment of its pathway.

1. ATP:4-amino-5-hydroxymethyl-2-methylpyrimidine 5-phosphotransferase, EC 2.7.1.49
   ATP + Toxopyrimidine => ADP + 4-Amino-5-phosphomethyl-2-methylpyrimidine  (cytosol)

2. ATP:4-amino-2-methyl-5-phosphomethylpyrimidine phosphotransferase, EC 2.7.4.7
   ATP + 4-Amino-5-phosphomethyl-2-methylpyrimidine <=> ADP + 4-Amino-2-methyl-5-diphosphomethylpyrimidine  (cytosol)

3. 2-Methyl-4-amino-5-hydroxymethylpyrimidine-diphosphate:4-methyl-5-, EC 2.5.1.3
   H+ + 4-Methyl-5--2-phosphoethyl-thiazole + 4-Amino-2-methyl-5-diphosphomethylpyrimidine <=> PPi + Thiamine phosphate  (cytosol)

4. ATP:thiamin-phosphate phosphotransferase, EC 2.7.4.16
   ATP + Thiamine phosphate <=> ADP + TPP  (cytosol)

5. Thiamin diphosphate phosphohydrolase, EC 3.6.1.15
   H2O + TPP => Phosphate + H+ + Thiamine phosphate  (cytosol)

6. thiamin phosphatase, extracellular, EC 3.1.3.-, 3.1.3.2
   H2O + Thiamine phosphate => Phosphate + H+ + Thiamin  (cytosol)

7. 1-Deoxy-D-xylulose-5-phosphate pyruvate-lyase (carboxylating), EC 2.2.1.7
   Pyruvate + H+ + Glyceraldehyde3-phosphate => CO2 + 1-deoxy-D-xylulose5-phosphate  (cytosol)